A KEGG organism pathway
Organism: Pseudomonas phytophila (Prokaryotes > Bacteria > other Gammaproteobacteria > Pseudomonas) (part 2 of 9)
Derived from the reference map by orthology, which does not show that the pathway is active here.

[Reaction sequence 6]
Step 9: (R)-2,3-Dihydroxy-3-methylpentanoate <=> (S)-3-Methyl-2-oxopentanoic acid. (R)-2,3-Dihydroxy-3-methylpentanoate <=> (S)-3-Methyl-2-oxopentanoic acid + H2O (R05070, EC 4.2.1.9). Catalysed by dihydroxy-acid dehydratase: ilvD.
Step 10: (S)-3-Methyl-2-oxopentanoic acid <=> L-Isoleucine. L-Isoleucine + 2-Oxoglutarate <=> (S)-3-Methyl-2-oxopentanoic acid + L-Glutamate (R02199, EC 2.6.1.42). Catalysed by branched-chain amino acid aminotransferase: K3169_07235, K3169_17305.

[Reaction sequence 7]
Step 1: L-Glutamate <=> L-Glutamyl-tRNA(Glu). tRNA(Glu) + L-Glutamate + ATP <=> L-Glutamyl-tRNA(Glu) + Diphosphate + AMP (R05578, EC 6.1.1.17). Catalysed by glutamyl-tRNA synthetase: gltX (K3169_18925).
Step 2: L-Glutamyl-tRNA(Glu) <=> (S)-4-Amino-5-oxopentanoate. L-Glutamyl-tRNA(Glu) + NADPH + H+ <=> (S)-4-Amino-5-oxopentanoate + tRNA(Glu) + NADP+ (R04109, EC 1.2.1.70). Catalysed by glutamyl-tRNA reductase: hemA (K3169_24220).
Step 3: (S)-4-Amino-5-oxopentanoate <=> 5-Aminolevulinate. 5-Aminolevulinate <=> (S)-4-Amino-5-oxopentanoate (R02272, EC 5.4.3.8). Catalysed by glutamate-1-semialdehyde 2,1-aminomutase: hemL (K3169_26535).
Step 4: 5-Aminolevulinate <=> Porphobilinogen. 2 5-Aminolevulinate <=> Porphobilinogen + 2 H2O (R00036, EC 4.2.1.24). Catalysed by porphobilinogen synthase: hemB (K3169_28390).
Step 5: Porphobilinogen <=> Hydroxymethylbilane. 4 Porphobilinogen + H2O <=> Hydroxymethylbilane + 4 Ammonia (R00084, EC 2.5.1.61). Catalysed by hydroxymethylbilane synthase: hemC (K3169_00540).
Step 6: Hydroxymethylbilane <=> Uroporphyrinogen III. Hydroxymethylbilane <=> Uroporphyrinogen III + H2O (R03165, EC 4.2.1.75). Catalysed by uroporphyrinogen-III synthase: K3169_00545.
Step 7: Uroporphyrinogen III <=> Coproporphyrinogen III. Uroporphyrinogen III <=> Coproporphyrinogen III + 4 CO2 (R03197, EC 4.1.1.37). Catalysed by uroporphyrinogen decarboxylase: hemE (K3169_02900).
Step 8: Coproporphyrinogen III <=> Protoporphyrinogen IX. Coproporphyrinogen III + Oxygen <=> Protoporphyrinogen IX + 2 CO2 + 2 H2O (R03220, EC 1.3.3.3). Catalysed by coproporphyrinogen III oxidase: hemF (K3169_00105). Alternatively: Coproporphyrinogen III + 2 S-Adenosyl-L-methionine <=> Protoporphyrinogen IX + 2 CO2 + 2 L-Methionine + 2 5'-Deoxyadenosine (R06895, EC 1.3.98.3). Catalysed by oxygen-independent coproporphyrinogen III oxidase: hemN (K3169_10780).
Step 9: Protoporphyrinogen IX <=> Protoporphyrin. Protoporphyrinogen IX + 3 Acceptor <=> Protoporphyrin + 3 Reduced acceptor (R12605, EC 1.3.99.-). Catalysed by protoporphyrinogen IX oxidase: hemJ (K3169_27355).
Step 10: Protoporphyrin <=> Heme. Protoporphyrin + Fe2+ <=> Heme + 2 H+ (R00310, EC 4.98.1.1). Catalysed by protoporphyrin/coproporphyrin ferrochelatase: hemH (K3169_24125).

[Reaction sequence 8]
Step 1: 5-Phospho-alpha-D-ribose 1-diphosphate <=> 1-(5-Phospho-D-ribosyl)-ATP. 1-(5-Phospho-D-ribosyl)-ATP + Diphosphate <=> ATP + 5-Phospho-alpha-D-ribose 1-diphosphate (R01071, EC 2.4.2.17). Catalysed by ATP phosphoribosyltransferase: hisG (K3169_05460); ATP phosphoribosyltransferase regulatory subunit: K3169_03675.
Step 2: 1-(5-Phospho-D-ribosyl)-ATP <=> Phosphoribosyl-AMP. 1-(5-Phospho-D-ribosyl)-ATP + H2O <=> Phosphoribosyl-AMP + Diphosphate (R04035, EC 3.6.1.31). Catalysed by phosphoribosyl-ATP pyrophosphohydrolase: K3169_02730.
Step 3: Phosphoribosyl-AMP <=> 5-(5-Phospho-D-ribosylaminoformimino)-1-(5-phosphoribosyl)-imidazole-4-carboxamide. Phosphoribosyl-AMP + H2O <=> 5-(5-Phospho-D-ribosylaminoformimino)-1-(5-phosphoribosyl)-imidazole-4-carboxamide (R04037, EC 3.5.4.19). Catalysed by phosphoribosyl-AMP cyclohydrolase: hisI (K3169_02735).
Step 4: 5-(5-Phospho-D-ribosylaminoformimino)-1-(5-phosphoribosyl)-imidazole-4-carboxamide <=> N-(5'-Phospho-D-1'-ribulosylformimino)-5-amino-1-(5''-phospho-D-ribosyl)-4-imidazolecarboxamide (R04640, EC 5.3.1.16). Catalysed by phosphoribosylformimino-5-aminoimidazole carboxamide ribotide isomerase: hisA (K3169_02060).
Step 5: N-(5'-Phospho-D-1'-ribulosylformimino)-5-amino-1-(5''-phospho-D-ribosyl)-4-imidazolecarboxamide <=> D-erythro-1-(Imidazol-4-yl)glycerol 3-phosphate. N-(5'-Phospho-D-1'-ribulosylformimino)-5-amino-1-(5''-phospho-D-ribosyl)-4-imidazolecarboxamide + L-Glutamine <=> D-erythro-1-(Imidazol-4-yl)glycerol 3-phosphate + 1-(5'-Phosphoribosyl)-5-amino-4-imidazolecarboxamide + L-Glutamate (R04558, EC 4.3.2.10). Catalysed by imidazole glycerol-phosphate synthase subunit HisF: hisF (K3169_02065); imidazole glycerol-phosphate synthase subunit HisH: hisH (K3169_02050).
Step 6: D-erythro-1-(Imidazol-4-yl)glycerol 3-phosphate <=> 3-(Imidazol-4-yl)-2-oxopropyl phosphate. D-erythro-1-(Imidazol-4-yl)glycerol 3-phosphate <=> 3-(Imidazol-4-yl)-2-oxopropyl phosphate + H2O (R03457, EC 4.2.1.19). Catalysed by imidazoleglycerol-phosphate dehydratase: hisB (K3169_02045).
Step 7: 3-(Imidazol-4-yl)-2-oxopropyl phosphate <=> L-Histidinol phosphate. L-Histidinol phosphate + 2-Oxoglutarate <=> 3-(Imidazol-4-yl)-2-oxopropyl phosphate + L-Glutamate (R03243, EC 2.6.1.9). Catalysed by histidinol-phosphate aminotransferase: hisC (K3169_05470), hisC (K3169_22160).
Step 8: L-Histidinol phosphate <=> L-Histidinol. L-Histidinol phosphate + H2O <=> L-Histidinol + Orthophosphate (R03013, EC 3.1.3.15). Catalysed by histidinol-phosphatase: K3169_02295, K3169_08850.
Step 9: L-Histidinol <=> L-Histidinal. L-Histidinol + NAD+ <=> L-Histidinal + NADH + H+ (R03012, EC 1.1.1.23). Catalysed by histidinol dehydrogenase: hisD (K3169_05465).
Step 10: L-Histidinal <=> L-Histidine. L-Histidinal + H2O + NAD+ <=> L-Histidine + NADH + H+ (R01163, EC 1.1.1.23). Catalysed by histidinol dehydrogenase: hisD.

[Reaction sequence 9]
Step 1: L-Aspartate <=> 4-Phospho-L-aspartate. ATP + L-Aspartate <=> ADP + 4-Phospho-L-aspartate (R00480, EC 2.7.2.4). Catalysed by aspartate kinase: K3169_21400.
Step 2: 4-Phospho-L-aspartate <=> L-Aspartate 4-semialdehyde. L-Aspartate 4-semialdehyde + Orthophosphate + NADP+ <=> 4-Phospho-L-aspartate + NADPH + H+ (R02291, EC 1.2.1.11). Catalysed by aspartate-semialdehyde dehydrogenase: asd (K3169_18855).
Step 3: L-Aspartate 4-semialdehyde <=> (2S,4S)-4-Hydroxy-2,3,4,5-tetrahydrodipicolinate. L-Aspartate 4-semialdehyde + Pyruvate <=> (2S,4S)-4-Hydroxy-2,3,4,5-tetrahydrodipicolinate + H2O (R10147, EC 4.3.3.7). Catalysed by 4-hydroxy-tetrahydrodipicolinate synthase: dapA (K3169_08485), dapA (K3169_09435), K3169_12755.
Step 4: (2S,4S)-4-Hydroxy-2,3,4,5-tetrahydrodipicolinate <=> 2,3,4,5-Tetrahydrodipicolinate. 2,3,4,5-Tetrahydrodipicolinate + NAD+ + H2O <=> (2S,4S)-4-Hydroxy-2,3,4,5-tetrahydrodipicolinate + NADH + H+ (R04198, EC 1.17.1.8). Catalysed by 4-hydroxy-tetrahydrodipicolinate reductase: dapB (K3169_25310). Alternatively: 2,3,4,5-Tetrahydrodipicolinate + NADP+ + H2O <=> (2S,4S)-4-Hydroxy-2,3,4,5-tetrahydrodipicolinate + NADPH + H+ (R04199, EC 1.17.1.8). Catalysed by 4-hydroxy-tetrahydrodipicolinate reductase: dapB.
Step 5: 2,3,4,5-Tetrahydrodipicolinate <=> N-Succinyl-2-L-amino-6-oxoheptanedioate. Succinyl-CoA + 2,3,4,5-Tetrahydrodipicolinate + H2O <=> CoA + N-Succinyl-2-L-amino-6-oxoheptanedioate (R04365, EC 2.3.1.117). Catalysed by 2,3,4,5-tetrahydropyridine-2,6-dicarboxylate N-succinyltransferase: dapD (K3169_07960).
Step 6: N-Succinyl-2-L-amino-6-oxoheptanedioate <=> N-Succinyl-LL-2,6-diaminoheptanedioate. N-Succinyl-LL-2,6-diaminoheptanedioate + 2-Oxoglutarate <=> N-Succinyl-2-L-amino-6-oxoheptanedioate + L-Glutamate (R04475, EC 2.6.1.17). Catalysed by acetylornithine/N-succinyldiaminopimelate aminotransferase: K3169_16940; N-succinyldiaminopimelate aminotransferase: dapC (K3169_07975).
Step 7: N-Succinyl-LL-2,6-diaminoheptanedioate <=> LL-2,6-Diaminoheptanedioate. N-Succinyl-LL-2,6-diaminoheptanedioate + H2O <=> Succinate + LL-2,6-Diaminoheptanedioate (R02734, EC 3.5.1.18). Catalysed by succinyl-diaminopimelate desuccinylase: dapE (K3169_07940), K3169_14855.
Step 8: LL-2,6-Diaminoheptanedioate <=> meso-2,6-Diaminoheptanedioate (R02735, EC 5.1.1.7). Catalysed by diaminopimelate epimerase: dapF (K3169_00625), dapF (K3169_11915), K3169_22840.
Step 9: meso-2,6-Diaminoheptanedioate <=> L-Lysine. meso-2,6-Diaminoheptanedioate <=> L-Lysine + CO2 (R00451, EC 4.1.1.20). Catalysed by diaminopimelate decarboxylase: lysA (K3169_00620).

[Reaction sequence 10]
Step 1: Cob(II)yrinate a,c diamide <=> Adenosyl cobyrinate a,c diamide. 2 ATP + 2 Cob(II)yrinate a,c diamide + [Reduced NADPH---hemoprotein reductase] <=> 2 Triphosphate + 2 Adenosyl cobyrinate a,c diamide + [Oxidized NADPH---hemoprotein reductase] (R12184, EC 2.5.1.17). Catalysed by cob(I)alamin adenosyltransferase: K3169_05795; cob(I)alamin adenosyltransferase: cobO (K3169_22360).
Step 2: Adenosyl cobyrinate a,c diamide <=> Adenosyl cobyrinate hexaamide. Adenosyl cobyrinate a,c diamide + 4 L-Glutamine + 4 ATP + 4 H2O <=> Adenosyl cobyrinate hexaamide + 4 L-Glutamate + 4 Orthophosphate + 4 ADP (R05225, EC 6.3.5.10). Catalysed by adenosylcobyric acid synthase: K3169_22335.
Step 3: Adenosyl cobyrinate hexaamide <=> Adenosyl cobinamide. ATP + Adenosyl cobyrinate hexaamide + (R)-1-Aminopropan-2-ol <=> ADP + Orthophosphate + Adenosyl cobinamide (R07302, EC 6.3.1.10). Catalysed by cobalamin biosynthesis protein CobC: cobD (K3169_22340); adenosylcobinamide-phosphate synthase: cbiB (K3169_22345).
Step 4: Adenosyl cobinamide <=> Adenosyl cobinamide phosphate. Adenosyl cobinamide + ATP <=> Adenosyl cobinamide phosphate + ADP (R05221, EC 2.7.1.156). Catalysed by adenosylcobinamide kinase / adenosylcobinamide-phosphate guanylyltransferase: cobU (K3169_22330). Alternatively: Adenosyl cobinamide + GTP <=> Adenosyl cobinamide phosphate + GDP (R06558, EC 2.7.1.156). Catalysed by adenosylcobinamide kinase / adenosylcobinamide-phosphate guanylyltransferase: cobU.
Alternative to steps 3-4: Adenosyl cobyrinate hexaamide <=> Adenosyl cobinamide phosphate. Adenosyl cobyrinate hexaamide + D-1-Aminopropan-2-ol O-phosphate + ATP <=> Adenosyl cobinamide phosphate + ADP + Orthophosphate (R06529, EC 6.3.1.10). Catalysed by cobalamin biosynthesis protein CobC: cobD; adenosylcobinamide-phosphate synthase: cbiB.
Step 5: Adenosyl cobinamide phosphate <=> Adenosine-GDP-cobinamide. Adenosyl cobinamide phosphate + GTP <=> Adenosine-GDP-cobinamide + Diphosphate (R05222, EC 2.7.7.62). Catalysed by adenosylcobinamide kinase / adenosylcobinamide-phosphate guanylyltransferase: cobU.
Step 6: New starting compound: Dimethylbenzimidazole <=> N1-(5-Phospho-alpha-D-ribosyl)-5,6-dimethylbenzimidazole. Nicotinate D-ribonucleotide + Dimethylbenzimidazole <=> Nicotinate + N1-(5-Phospho-alpha-D-ribosyl)-5,6-dimethylbenzimidazole + H+ (R04148, EC 2.4.2.21). Catalysed by nicotinate-nucleotide--dimethylbenzimidazole phosphoribosyltransferase: cobT (K3169_22325).
Step 7: N1-(5-Phospho-alpha-D-ribosyl)-5,6-dimethylbenzimidazole <=> alpha-Ribazole. N1-(5-Phospho-alpha-D-ribosyl)-5,6-dimethylbenzimidazole + H2O <=> alpha-Ribazole + Orthophosphate (R04594, EC 3.1.3.73). Catalysed by alpha-ribazole phosphatase: K3169_22320.
Step 8: Adenosine-GDP-cobinamide + alpha-Ribazole <=> Cobamide coenzyme. Cobamide coenzyme + GMP <=> Adenosine-GDP-cobinamide + alpha-Ribazole (R05223, EC 2.7.8.26). Catalysed by adenosylcobinamide-GDP ribazoletransferase: K3169_22315.

[Reaction sequence 11]
Step 1: Malonyl-[acyl-carrier protein] <=> Malonyl-[acp] methyl ester. S-Adenosyl-L-methionine + Malonyl-[acyl-carrier protein] <=> S-Adenosyl-L-homocysteine + Malonyl-[acp] methyl ester (R09543, EC 2.1.1.197). Catalysed by malonyl-CoA O-methyltransferase: bioC (K3169_02665).
Step 2: Malonyl-[acp] methyl ester <=> 3-Ketoglutaryl-[acp] methyl ester. Malonyl-[acp] methyl ester + Malonyl-[acyl-carrier protein] <=> 3-Ketoglutaryl-[acp] methyl ester + CO2 + Acyl-carrier protein (R10115, EC 2.3.1.179, 2.3.1.41). Catalysed by 3-oxoacyl-[acyl-carrier-protein] synthase I: K3169_02940, fabB; 3-oxoacyl-[acyl-carrier-protein] synthase II: K3169_02925, fabF.
Step 3: 3-Ketoglutaryl-[acp] methyl ester <=> 3-Hydroxyglutaryl-[acp] methyl ester. 3-Ketoglutaryl-[acp] methyl ester + NADPH + H+ <=> 3-Hydroxyglutaryl-[acp] methyl ester + NADP+ (R10116, EC 1.1.1.100). Catalysed by 3-oxoacyl-[acyl-carrier protein] reductase: K3169_01455, fabG, K3169_20535, K3169_26425.
Step 4: 3-Hydroxyglutaryl-[acp] methyl ester <=> Enoylglutaryl-[acp] methyl ester. 3-Hydroxyglutaryl-[acp] methyl ester <=> Enoylglutaryl-[acp] methyl ester + H2O (R10117, EC 4.2.1.59). Catalysed by 3-hydroxyacyl-[acyl-carrier-protein] dehydratase: fabZ.
Step 5: Enoylglutaryl-[acp] methyl ester <=> Glutaryl-[acp] methyl ester. Enoylglutaryl-[acp] methyl ester + NADPH + H+ <=> Glutaryl-[acp] methyl ester + NADP+ (R10118, EC 1.3.1.10). Catalysed by enoyl-[acyl-carrier protein] reductase I: fabI.
Step 6: Glutaryl-[acp] methyl ester <=> 3-Ketopimeloyl-[acp] methyl ester. Glutaryl-[acp] methyl ester + Malonyl-[acyl-carrier protein] <=> 3-Ketopimeloyl-[acp] methyl ester + CO2 + Acyl-carrier protein (R10119, EC 2.3.1.179, 2.3.1.41). Catalysed by 3-oxoacyl-[acyl-carrier-protein] synthase I: K3169_02940, fabB; 3-oxoacyl-[acyl-carrier-protein] synthase II: K3169_02925, fabF.
Step 7: 3-Ketopimeloyl-[acp] methyl ester <=> 3-Hydroxypimeloyl-[acp] methyl ester. 3-Ketopimeloyl-[acp] methyl ester + NADPH + H+ <=> 3-Hydroxypimeloyl-[acp] methyl ester + NADP+ (R10120, EC 1.1.1.100). Catalysed by 3-oxoacyl-[acyl-carrier protein] reductase: K3169_01455, fabG, K3169_20535, K3169_26425.
Step 8: 3-Hydroxypimeloyl-[acp] methyl ester <=> Enoylpimeloyl-[acp] methyl ester. 3-Hydroxypimeloyl-[acp] methyl ester <=> Enoylpimeloyl-[acp] methyl ester + H2O (R10121, EC 4.2.1.59). Catalysed by 3-hydroxyacyl-[acyl-carrier-protein] dehydratase: fabZ.
Step 9: Enoylpimeloyl-[acp] methyl ester <=> Pimeloyl-[acyl-carrier protein] methyl ester. Enoylpimeloyl-[acp] methyl ester + NADPH + H+ <=> Pimeloyl-[acyl-carrier protein] methyl ester + NADP+ (R10122, EC 1.3.1.10). Catalysed by enoyl-[acyl-carrier protein] reductase I: fabI.
Step 10: Pimeloyl-[acyl-carrier protein] methyl ester <=> Pimeloyl-[acyl-carrier protein]. Pimeloyl-[acyl-carrier protein] methyl ester + H2O <=> Pimeloyl-[acyl-carrier protein] + Methanol (R09725, EC 3.1.1.85). Catalysed by pimeloyl-[acyl-carrier protein] methyl ester esterase: K3169_02660.

[Reaction sequence 12]
Step 1: GTP <=> 2,5-Diamino-6-(5-phospho-D-ribosylamino)pyrimidin-4(3H)-one. GTP + 4 H2O <=> Formate + 2,5-Diamino-6-(5-phospho-D-ribosylamino)pyrimidin-4(3H)-one + 2 Orthophosphate (R00425, EC 3.5.4.25). Catalysed by GTP cyclohydrolase II: ribA (K3169_26920); 3,4-dihydroxy 2-butanone 4-phosphate synthase / GTP cyclohydrolase II: K3169_19150, K3169_26945.
Step 2: 2,5-Diamino-6-(5-phospho-D-ribosylamino)pyrimidin-4(3H)-one <=> 5-Amino-6-(5'-phosphoribosylamino)uracil. 2,5-Diamino-6-(5-phospho-D-ribosylamino)pyrimidin-4(3H)-one + H2O <=> 5-Amino-6-(5'-phosphoribosylamino)uracil + Ammonia (R03459, EC 3.5.4.26). Catalysed by diaminohydroxyphosphoribosylaminopyrimidine deaminase / 5-amino-6-(5-phosphoribosylamino)uracil reductase: ribD (K3169_26955).
Step 3: 5-Amino-6-(5'-phosphoribosylamino)uracil <=> 5-Amino-6-(5'-phospho-D-ribitylamino)uracil. 5-Amino-6-(5'-phospho-D-ribitylamino)uracil + NADP+ <=> 5-Amino-6-(5'-phosphoribosylamino)uracil + NADPH + H+ (R03458, EC 1.1.1.193). Catalysed by diaminohydroxyphosphoribosylaminopyrimidine deaminase / 5-amino-6-(5-phosphoribosylamino)uracil reductase: ribD.
Step 4: 5-Amino-6-(5'-phospho-D-ribitylamino)uracil <=> 5-Amino-6-(1-D-ribitylamino)uracil. 5-Amino-6-(5'-phospho-D-ribitylamino)uracil + H2O <=> 5-Amino-6-(1-D-ribitylamino)uracil + Orthophosphate (R07280, EC 3.1.3.104). Catalysed by FMN hydrolase / 5-amino-6-(5-phospho-D-ribitylamino)uracil phosphatase: K3169_00640.
Step 5: New starting compound: D-Ribulose 5-phosphate <=> L-3,4-Dihydroxybutan-2-one 4-phosphate. D-Ribulose 5-phosphate <=> L-3,4-Dihydroxybutan-2-one 4-phosphate + Formate (R07281, EC 4.1.99.12). Catalysed by 3,4-dihydroxy 2-butanone 4-phosphate synthase / GTP cyclohydrolase II: K3169_19150, K3169_26945.
Step 6: 5-Amino-6-(1-D-ribitylamino)uracil + L-3,4-Dihydroxybutan-2-one 4-phosphate <=> 6,7-Dimethyl-8-(D-ribityl)lumazine. 5-Amino-6-(1-D-ribitylamino)uracil + L-3,4-Dihydroxybutan-2-one 4-phosphate <=> 6,7-Dimethyl-8-(D-ribityl)lumazine + 2 H2O + Orthophosphate (R04457, EC 2.5.1.78). Catalysed by 6,7-dimethyl-8-ribityllumazine synthase: K3169_21415, ribE (K3169_26940).
Step 7: 6,7-Dimethyl-8-(D-ribityl)lumazine <=> Riboflavin. 2 6,7-Dimethyl-8-(D-ribityl)lumazine <=> Riboflavin + 5-Amino-6-(1-D-ribitylamino)uracil (R00066, EC 2.5.1.9). Catalysed by riboflavin synthase: K3169_26950.
Step 8: Riboflavin <=> FMN. ATP + Riboflavin <=> ADP + FMN (R00549, EC 2.7.1.26). Catalysed by riboflavin kinase / FMN adenylyltransferase: ribF (K3169_04485).
Step 9: FMN <=> FAD. ATP + FMN <=> Diphosphate + FAD (R00161, EC 2.7.7.2). Catalysed by riboflavin kinase / FMN adenylyltransferase: ribF.

[Reaction sequence 13 (genes listed for only part of it)]
Step 1: L-Methionine <=> S-Adenosyl-L-methionine. Orthophosphate + Diphosphate + S-Adenosyl-L-methionine <=> ATP + L-Methionine + H2O (R00177, EC 2.5.1.6). Catalysed by S-adenosylmethionine synthetase: metK (K3169_01940).
Step 2: S-Adenosyl-L-methionine <=> S-Adenosylmethioninamine. S-Adenosyl-L-methionine + H+ <=> S-Adenosylmethioninamine + CO2 (R00178, EC 4.1.1.50). Catalysed by S-adenosylmethionine decarboxylase: speD (K3169_27380).
Step 3: S-Adenosylmethioninamine <=> 5'-Methylthioadenosine. S-Adenosylmethioninamine + Putrescine <=> 5'-Methylthioadenosine + Spermidine (R01920, EC 2.5.1.16). Catalysed by spermidine synthase: speE (K3169_20615).
Step 4: 5'-Methylthioadenosine <=> 5-Methylthio-D-ribose. Reaction R01401. No gene is listed for this step.
Step 5: 5-Methylthio-D-ribose <=> S-Methyl-5-thio-D-ribose 1-phosphate. Reaction R04143. No gene is listed for this step.
Alternative to steps 4-5: 5'-Methylthioadenosine <=> S-Methyl-5-thio-D-ribose 1-phosphate. 5'-Methylthioadenosine + Orthophosphate <=> Adenine + S-Methyl-5-thio-D-ribose 1-phosphate (R01402, EC 2.4.2.28). Catalysed by purine-nucleoside/S-methyl-5'-thioadenosine phosphorylase / adenosine deaminase: pgeF (K3169_04565).
Step 6: S-Methyl-5-thio-D-ribose 1-phosphate <=> S-Methyl-5-thio-D-ribulose 1-phosphate (R04420, EC 5.3.1.23). Catalysed by methylthioribose-1-phosphate isomerase: mtnA (K3169_22180).
Step 7: S-Methyl-5-thio-D-ribulose 1-phosphate <=> 2,3-Diketo-5-methylthiopentyl-1-phosphate. S-Methyl-5-thio-D-ribulose 1-phosphate <=> 2,3-Diketo-5-methylthiopentyl-1-phosphate + H2O (R07392, EC 4.2.1.109). Catalysed by methylthioribulose-1-phosphate dehydratase: K3169_20660.
Step 8: 2,3-Diketo-5-methylthiopentyl-1-phosphate <=> 2-Hydroxy-3-keto-5-methylthiopentenyl-1-phosphate. Reaction R07393. No gene is listed for this step.
Step 9: 2-Hydroxy-3-keto-5-methylthiopentenyl-1-phosphate <=> 1,2-Dihydroxy-5-(methylthio)pent-1-en-3-one. Reaction R07394. No gene is listed for this step.
Alternative to steps 8-9: 2,3-Diketo-5-methylthiopentyl-1-phosphate <=> 1,2-Dihydroxy-5-(methylthio)pent-1-en-3-one. 2,3-Diketo-5-methylthiopentyl-1-phosphate + H2O <=> 1,2-Dihydroxy-5-(methylthio)pent-1-en-3-one + Orthophosphate (R07395, EC 3.1.3.77). Catalysed by enolase-phosphatase E1: mtnC (K3169_20650).
Step 10: 1,2-Dihydroxy-5-(methylthio)pent-1-en-3-one <=> 4-Methylthio-2-oxobutanoic acid. 1,2-Dihydroxy-5-(methylthio)pent-1-en-3-one + Oxygen <=> 4-Methylthio-2-oxobutanoic acid + Formate (R07364, EC 1.13.11.54). Catalysed by 1,2-dihydroxy-3-keto-5-methylthiopentene dioxygenase: K3169_20655.
Step 11: 4-Methylthio-2-oxobutanoic acid <=> L-Methionine. 4-Methylthio-2-oxobutanoic acid + L-Glutamate <=> L-Methionine + 2-Oxoglutarate (R07396, EC 2.6.1.57). Catalysed by aromatic-amino-acid transaminase: K3169_00350, K3169_18935.

[Reaction sequence 14]
Step 1: Chorismate <=> 4-Hydroxybenzoate. 4-Hydroxybenzoate + Pyruvate <=> Chorismate (R01302, EC 4.1.3.40). Catalysed by chorismate lyase: K3169_28620.
Step 2: 4-Hydroxybenzoate + all-trans-Polyprenyl diphosphate <=> 4-Hydroxy-3-polyprenylbenzoate. all-trans-Polyprenyl diphosphate + 4-Hydroxybenzoate <=> 4-Hydroxy-3-polyprenylbenzoate + Diphosphate (R05000, EC 2.5.1.39). Catalysed by 4-hydroxybenzoate polyprenyltransferase: ubiA (K3169_28625).
Step 3: 4-Hydroxy-3-polyprenylbenzoate <=> 2-Polyprenylphenol. 2-Polyprenylphenol + CO2 <=> 4-Hydroxy-3-polyprenylbenzoate (R04985, EC 4.1.1.98). Catalysed by 4-hydroxy-3-polyprenylbenzoate decarboxylase: ubiD (K3169_28235); flavin prenyltransferase: ubiX (K3169_26725).
Step 4: 2-Polyprenylphenol <=> 2-Polyprenyl-6-hydroxyphenol. 2-Polyprenylphenol + NADPH + H+ + Oxygen <=> 2-Polyprenyl-6-hydroxyphenol + NADP+ + H2O (R08768, EC 1.14.13.240). Catalysed by 2-polyprenylphenol 6-hydroxylase: K3169_28325.
Step 5: 2-Polyprenyl-6-hydroxyphenol <=> 2-Polyprenyl-6-methoxyphenol. 2-Polyprenyl-6-hydroxyphenol + S-Adenosyl-L-methionine <=> 2-Polyprenyl-6-methoxyphenol + S-Adenosyl-L-homocysteine (R08769, EC 2.1.1.222). Catalysed by 2-polyprenyl-6-hydroxyphenyl methylase / 3-demethylubiquinone-9 3-methyltransferase: ubiG (K3169_22190).
Step 6: 2-Polyprenyl-6-methoxyphenol <=> 2-Methoxy-6-all-trans-polyprenyl-1,4-benzoquinol. 2-Polyprenyl-6-methoxyphenol + Oxygen <=> 2-Methoxy-6-all-trans-polyprenyl-1,4-benzoquinol + H2O (R12658, EC 1.14.13.-). Catalysed by 2-octaprenyl-6-methoxyphenol hydroxylase: ubiH (K3169_28320).
Step 7: 2-Methoxy-6-all-trans-polyprenyl-1,4-benzoquinol <=> 5-Methoxy-2-methyl-3-(all-trans-polyprenyl)benzene-1,4-diol. S-Adenosyl-L-methionine + 2-Methoxy-6-all-trans-polyprenyl-1,4-benzoquinol <=> S-Adenosyl-L-homocysteine + 5-Methoxy-2-methyl-3-(all-trans-polyprenyl)benzene-1,4-diol (R09737, EC 2.1.1.201). Catalysed by demethylmenaquinone methyltransferase / 2-methoxy-6-polyprenyl-1,4-benzoquinol methylase: ubiE (K3169_02750).
Step 8: 5-Methoxy-2-methyl-3-(all-trans-polyprenyl)benzene-1,4-diol <=> 3-Demethylubiquinol. 5-Methoxy-2-methyl-3-(all-trans-polyprenyl)benzene-1,4-diol + Reduced acceptor + Oxygen <=> 3-Demethylubiquinol + Acceptor + H2O (R12067, EC 1.14.99.60). Catalysed by 3-demethoxyubiquinol 3-hydroxylase: K3169_10240, coq7 (K3169_27375).
Step 9: 3-Demethylubiquinol <=> Ubiquinol. S-Adenosyl-L-methionine + 3-Demethylubiquinol <=> S-Adenosyl-L-homocysteine + Ubiquinol (R12657, EC 2.1.1.64). Catalysed by 2-polyprenyl-6-hydroxyphenyl methylase / 3-demethylubiquinone-9 3-methyltransferase: ubiG.

[Reaction sequence 15 (genes listed for only part of it)]
Step 1: L-Lysine <=> 5-Aminopentanamide. L-Lysine + Oxygen <=> 5-Aminopentanamide + CO2 + H2O (R00449, EC 1.13.12.2). Catalysed by lysine 2-monooxygenase: K3169_27645.
Step 2: 5-Aminopentanamide <=> 5-Aminopentanoate. 5-Aminopentanamide + H2O <=> 5-Aminopentanoate + Ammonia (R02273, EC 3.5.1.30). Catalysed by 5-aminopentanamidase: K3169_27650.
Step 3: 5-Aminopentanoate <=> 5-Oxopentanoate. 5-Aminopentanoate + 2-Oxoglutarate <=> 5-Oxopentanoate + L-Glutamate (R02274, EC 2.6.1.48). Catalysed by 4-aminobutyrate aminotransferase / (S)-3-amino-2-methylpropionate transaminase / 5-aminovalerate transaminase: gabT (K3169_17540); 5-aminovalerate/4-aminobutyrate aminotransferase: gabT (K3169_01210).
Step 4: 5-Oxopentanoate <=> Glutarate. 5-Oxopentanoate + NAD+ + H2O <=> Glutarate + NADH + H+ (R02401, EC 1.2.1.20). Catalysed by succinate-semialdehyde dehydrogenase / glutarate-semialdehyde dehydrogenase: gabD (K3169_01205), K3169_10380, K3169_13350, K3169_17530.
Step 5: Glutarate + 2-Oxoglutarate <=> (S)-2-Hydroxyglutarate + Succinate. Reaction R12216. No gene is listed for this step.
Step 6: (S)-2-Hydroxyglutarate <=> 2-Oxoglutarate. Reaction R12217. No gene is listed for this step.
Step 7: From the product of step 4: Glutarate <=> Glutaryl-CoA. Glutarate + Succinyl-CoA <=> Glutaryl-CoA + Succinate (R13035, EC 2.8.3.-). Catalysed by glutaryl-CoA transferase: K3169_28495.
Step 8: Glutaryl-CoA <=> Crotonoyl-CoA. Glutaryl-CoA + Electron-transferring flavoprotein <=> Crotonoyl-CoA + Reduced electron-transferring flavoprotein + CO2 (R02488, EC 1.3.8.6). Catalysed by glutaryl-CoA dehydrogenase: K3169_28500.
Step 9: Crotonoyl-CoA <=> (S)-3-Hydroxybutanoyl-CoA. Reaction R03026 (K3169_16630, fadB), as in step 26 of reaction sequence 2.
Step 10: (S)-3-Hydroxybutanoyl-CoA <=> Acetoacetyl-CoA. Reaction R01975 (fadB), as in step 27 of reaction sequence 2.
Step 11: Acetoacetyl-CoA <=> Acetyl-CoA. Reaction R00238 (K3169_16635, K3169_25180, K3169_26420, fadA), as in step 28 of reaction sequence 2.

[Reaction sequence 16]
Step 1: ADP <=> dADP. dADP + Thioredoxin disulfide + H2O <=> Thioredoxin + ADP (R02017, EC 1.17.4.1). Catalysed by ribonucleoside-diphosphate reductase alpha chain: K3169_22545; ribonucleoside-diphosphate reductase beta chain: K3169_22590.
Step 2: dADP <=> dATP. ATP + dADP <=> ADP + dATP (R01137, EC 2.7.4.6). Catalysed by nucleoside-diphosphate kinase: ndk (K3169_07410).
Step 3: New starting compound: GDP <=> dGDP. dGDP + Thioredoxin disulfide + H2O <=> GDP + Thioredoxin (R02019, EC 1.17.4.1). Catalysed by ribonucleoside-diphosphate reductase alpha chain: K3169_22545; ribonucleoside-diphosphate reductase beta chain: K3169_22590.
Step 4: dGDP <=> dGTP. ATP + dGDP <=> ADP + dGTP (R01857, EC 2.7.4.6). Catalysed by nucleoside-diphosphate kinase: ndk.
Step 5: New starting compound: CDP <=> dCDP. dCDP + Thioredoxin disulfide + H2O <=> Thioredoxin + CDP (R02024, EC 1.17.4.1). Catalysed by ribonucleoside-diphosphate reductase alpha chain: K3169_22545; ribonucleoside-diphosphate reductase beta chain: K3169_22590.
Step 6: dCDP <=> dCTP. ATP + dCDP <=> ADP + dCTP (R02326, EC 2.7.4.6). Catalysed by nucleoside-diphosphate kinase: ndk.
Step 7: New starting compound: UDP <=> dUDP. dUDP + Thioredoxin disulfide + H2O <=> Thioredoxin + UDP (R02018, EC 1.17.4.1). Catalysed by ribonucleoside-diphosphate reductase alpha chain: K3169_22545; ribonucleoside-diphosphate reductase beta chain: K3169_22590.
Step 8: dUDP <=> dUTP. ATP + dUDP <=> ADP + dUTP (R02331, EC 2.7.4.6). Catalysed by nucleoside-diphosphate kinase: ndk.

[Reaction sequence 17]
Step 1: Oxaloacetate <=> Phosphoenolpyruvate. ATP + Oxaloacetate <=> ADP + Phosphoenolpyruvate + CO2 (R00341, EC 4.1.1.49). Catalysed by phosphoenolpyruvate carboxykinase (ATP): K3169_28120.
Step 2: Phosphoenolpyruvate <=> 2-Phospho-D-glycerate. 2-Phospho-D-glycerate <=> Phosphoenolpyruvate + H2O (R00658, EC 4.2.1.11). Catalysed by enolase 1/2/3: eno (K3169_08090).
Step 3: 2-Phospho-D-glycerate <=> 3-Phospho-D-glycerate (R01518, EC 5.4.2.12). Catalysed by 2,3-bisphosphoglycerate-independent phosphoglycerate mutase: gpmI (K3169_02100).
Step 4: 3-Phospho-D-glycerate <=> 3-Phospho-D-glyceroyl phosphate. ATP + 3-Phospho-D-glycerate <=> ADP + 3-Phospho-D-glyceroyl phosphate (R01512, EC 2.7.2.3). Catalysed by phosphoglycerate kinase: K3169_01960.
Step 5: 3-Phospho-D-glyceroyl phosphate <=> D-Glyceraldehyde 3-phosphate. D-Glyceraldehyde 3-phosphate + Orthophosphate + NAD+ <=> 3-Phospho-D-glyceroyl phosphate + NADH + H+ (R01061, EC 1.2.1.12). Catalysed by glyceraldehyde 3-phosphate dehydrogenase (phosphorylating): gap (K3169_07015), K3169_11795.
Step 6: D-Glyceraldehyde 3-phosphate <=> Glycerone phosphate (R01015, EC 5.3.1.1). Catalysed by triosephosphate isomerase (TIM): tpiA (K3169_25255).
Step 7: Glycerone phosphate + D-Glyceraldehyde 3-phosphate <=> D-Fructose 1,6-bisphosphate. D-Fructose 1,6-bisphosphate <=> Glycerone phosphate + D-Glyceraldehyde 3-phosphate (R01068, EC 4.1.2.13). Catalysed by fructose-bisphosphate aldolase, class II: fba (K3169_01980).
Step 8: D-Fructose 1,6-bisphosphate <=> D-Fructose 6-phosphate. D-Fructose 1,6-bisphosphate + H2O <=> D-Fructose 6-phosphate + Orthophosphate (R00762, EC 3.1.3.11). Catalysed by fructose-1,6-bisphosphatase I: K3169_02425.

[Reaction sequence 18]
Step 1: L-Glutamyl-tRNA(Glu) <=> (S)-4-Amino-5-oxopentanoate. Reaction R04109 (hemA), as in step 2 of reaction sequence 7.
Step 2: (S)-4-Amino-5-oxopentanoate <=> 5-Aminolevulinate. Reaction R02272 (hemL), as in step 3 of reaction sequence 7.
Step 3: 5-Aminolevulinate <=> Porphobilinogen. Reaction R00036 (hemB), as in step 4 of reaction sequence 7.
Step 4: Porphobilinogen <=> Hydroxymethylbilane. Reaction R00084 (hemC), as in step 5 of reaction sequence 7.
Step 5: Hydroxymethylbilane <=> Uroporphyrinogen III. Reaction R03165 (K3169_00545), as in step 6 of reaction sequence 7.
Step 6: Uroporphyrinogen III <=> Precorrin 2. 2 S-Adenosyl-L-methionine + Uroporphyrinogen III <=> 2 S-Adenosyl-L-homocysteine + Precorrin 2 (R03194, EC 2.1.1.107). Catalysed by uroporphyrin-III C-methyltransferase / precorrin-2 dehydrogenase / sirohydrochlorin ferrochelatase: cysG (K3169_19800); uroporphyrin-III C-methyltransferase: cobA (K3169_12385); uroporphyrin-III C-methyltransferase: K3169_00550.
Step 7: Precorrin 2 <=> Sirohydrochlorin. Precorrin 2 + NAD+ <=> Sirohydrochlorin + NADH + H+ (R03947, EC 1.3.1.76). Catalysed by uroporphyrin-III C-methyltransferase / precorrin-2 dehydrogenase / sirohydrochlorin ferrochelatase: cysG.
Step 8: Sirohydrochlorin <=> Siroheme. Siroheme + 2 H+ <=> Fe2+ + Sirohydrochlorin (R02864, EC 4.99.1.4). Catalysed by uroporphyrin-III C-methyltransferase / precorrin-2 dehydrogenase / sirohydrochlorin ferrochelatase: cysG.

[Reaction sequence 19]
Step 1: GTP <=> Formamidopyrimidine nucleoside triphosphate. GTP + H2O <=> Formamidopyrimidine nucleoside triphosphate (R00428, EC 3.5.4.16). Catalysed by GTP cyclohydrolase IA: folE (K3169_20720); GTP cyclohydrolase IB: folE2 (K3169_28915).
Step 2: Formamidopyrimidine nucleoside triphosphate <=> 2,5-Diaminopyrimidine nucleoside triphosphate. Formamidopyrimidine nucleoside triphosphate + H2O <=> 2,5-Diaminopyrimidine nucleoside triphosphate + Formate (R05046, EC 3.5.4.16). Catalysed by GTP cyclohydrolase IA: folE; GTP cyclohydrolase IB: folE2.

This pathway is Metabolic pathways - Pseudomonas phytophila.
KEGG pathway ppao01100
